# Biosynthesis of amino acids - Sphingomonas sp. FARSPH
KEGG pathway sphf01230
Organism: Sphingomonas sp. FARSPH (Prokaryotes > Bacteria > Alphaproteobacteria > Sphingomonas)
The steps and any description are KEGG's general ones. This genome's genes are matched to them by orthology.
Class: Pathway map

[Valine/isoleucine biosynthesis, pyruvate => valine / 2-oxobutanoate => isoleucine (module M00019, complete in this genome)]
1. Pyruvate => (S)-2-Acetolactate. (S)-2-Acetolactate + CO2 <=> 2 Pyruvate (R00226, EC 2.2.1.6). Catalysed by acetolactate synthase I/II/III large subunit: ilvB (DM480_01375), DM480_03425; acetolactate synthase I/III small subunit: DM480_01380.
2. (S)-2-Acetolactate <=> 3-Hydroxy-3-methyl-2-oxobutanoic acid (R05071, EC 1.1.1.86). Catalysed by ketol-acid reductoisomerase: DM480_01385.
3. 3-Hydroxy-3-methyl-2-oxobutanoic acid => (R)-2,3-Dihydroxy-3-methylbutanoate. (R)-2,3-Dihydroxy-3-methylbutanoate + NADP+ <=> 3-Hydroxy-3-methyl-2-oxobutanoic acid + NADPH + H+ (R04440, EC 1.1.1.86). Catalysed by ketol-acid reductoisomerase: DM480_01385.
- Alternative to steps 2-3: (S)-2-Acetolactate => (R)-2,3-Dihydroxy-3-methylbutanoate. (R)-2,3-Dihydroxy-3-methylbutanoate + NADP+ <=> (S)-2-Acetolactate + NADPH + H+ (R04439, EC 1.1.1.86). Catalysed by ketol-acid reductoisomerase: DM480_01385.
4. (R)-2,3-Dihydroxy-3-methylbutanoate => 3-Methyl-2-oxobutanoic acid. (R)-2,3-Dihydroxy-3-methylbutanoate <=> 3-Methyl-2-oxobutanoic acid + H2O (R04441, EC 4.2.1.9). Catalysed by dihydroxy-acid dehydratase: ilvD (DM480_14890).
5. 3-Methyl-2-oxobutanoic acid <=> L-Valine. L-Valine + 2-Oxoglutarate <=> 3-Methyl-2-oxobutanoic acid + L-Glutamate (R01214, EC 2.6.1.42). Catalysed by branched-chain amino acid aminotransferase: DM480_00345.
6. New starting compound: 2-Oxobutanoate => (S)-2-Aceto-2-hydroxybutanoate. Pyruvate + 2-Oxobutanoate <=> (S)-2-Aceto-2-hydroxybutanoate + CO2 (R08648, EC 2.2.1.6). Catalysed by acetolactate synthase I/II/III large subunit: ilvB, DM480_03425; acetolactate synthase I/III small subunit: DM480_01380.
7. (S)-2-Aceto-2-hydroxybutanoate <=> (R)-3-Hydroxy-3-methyl-2-oxopentanoate (R05069, EC 1.1.1.86). Catalysed by ketol-acid reductoisomerase: DM480_01385.
8. (R)-3-Hydroxy-3-methyl-2-oxopentanoate => (R)-2,3-Dihydroxy-3-methylpentanoate. (R)-2,3-Dihydroxy-3-methylpentanoate + NADP+ <=> (R)-3-Hydroxy-3-methyl-2-oxopentanoate + NADPH + H+ (R05068, EC 1.1.1.86). Catalysed by ketol-acid reductoisomerase: DM480_01385.
9. (R)-2,3-Dihydroxy-3-methylpentanoate => (S)-3-Methyl-2-oxopentanoic acid. (R)-2,3-Dihydroxy-3-methylpentanoate <=> (S)-3-Methyl-2-oxopentanoic acid + H2O (R05070, EC 4.2.1.9). Catalysed by dihydroxy-acid dehydratase: ilvD.
10. (S)-3-Methyl-2-oxopentanoic acid <=> L-Isoleucine. L-Isoleucine + 2-Oxoglutarate <=> (S)-3-Methyl-2-oxopentanoic acid + L-Glutamate (R02199, EC 2.6.1.42). Catalysed by branched-chain amino acid aminotransferase: DM480_00345.

[Lysine biosynthesis, succinyl-DAP pathway, aspartate => lysine (module M00016, complete in this genome)]
1. L-Aspartate => 4-Phospho-L-aspartate. ATP + L-Aspartate <=> ADP + 4-Phospho-L-aspartate (R00480, EC 2.7.2.4). Catalysed by aspartate kinase: DM480_05180.
2. 4-Phospho-L-aspartate => L-Aspartate 4-semialdehyde. L-Aspartate 4-semialdehyde + Orthophosphate + NADP+ <=> 4-Phospho-L-aspartate + NADPH + H+ (R02291, EC 1.2.1.11). Catalysed by aspartate-semialdehyde dehydrogenase: DM480_12285.
3. L-Aspartate 4-semialdehyde => (2S,4S)-4-Hydroxy-2,3,4,5-tetrahydrodipicolinate. L-Aspartate 4-semialdehyde + Pyruvate <=> (2S,4S)-4-Hydroxy-2,3,4,5-tetrahydrodipicolinate + H2O (R10147, EC 4.3.3.7). Catalysed by 4-hydroxy-tetrahydrodipicolinate synthase: DM480_14940.
4. (2S,4S)-4-Hydroxy-2,3,4,5-tetrahydrodipicolinate => 2,3,4,5-Tetrahydrodipicolinate. 2,3,4,5-Tetrahydrodipicolinate + NAD+ + H2O <=> (2S,4S)-4-Hydroxy-2,3,4,5-tetrahydrodipicolinate + NADH + H+ (R04198, EC 1.17.1.8). Catalysed by 4-hydroxy-tetrahydrodipicolinate reductase: DM480_02435. Alternatively: 2,3,4,5-Tetrahydrodipicolinate + NADP+ + H2O <=> (2S,4S)-4-Hydroxy-2,3,4,5-tetrahydrodipicolinate + NADPH + H+ (R04199, EC 1.17.1.8). Catalysed by 4-hydroxy-tetrahydrodipicolinate reductase: DM480_02435.
5. 2,3,4,5-Tetrahydrodipicolinate => N-Succinyl-2-L-amino-6-oxoheptanedioate. Succinyl-CoA + 2,3,4,5-Tetrahydrodipicolinate + H2O <=> CoA + N-Succinyl-2-L-amino-6-oxoheptanedioate (R04365, EC 2.3.1.117). Catalysed by 2,3,4,5-tetrahydropyridine-2,6-dicarboxylate N-succinyltransferase: dapD (DM480_09650).
6. N-Succinyl-2-L-amino-6-oxoheptanedioate => N-Succinyl-LL-2,6-diaminoheptanedioate. N-Succinyl-LL-2,6-diaminoheptanedioate + 2-Oxoglutarate <=> N-Succinyl-2-L-amino-6-oxoheptanedioate + L-Glutamate (R04475, EC 2.6.1.17). Catalysed by acetylornithine/N-succinyldiaminopimelate aminotransferase: DM480_04050.
7. N-Succinyl-LL-2,6-diaminoheptanedioate => LL-2,6-Diaminoheptanedioate. N-Succinyl-LL-2,6-diaminoheptanedioate + H2O <=> Succinate + LL-2,6-Diaminoheptanedioate (R02734, EC 3.5.1.18). Catalysed by succinyl-diaminopimelate desuccinylase: DM480_01510.
8. LL-2,6-Diaminoheptanedioate <=> meso-2,6-Diaminoheptanedioate (R02735, EC 5.1.1.7). Catalysed by diaminopimelate epimerase: dapF (DM480_08040).
9. meso-2,6-Diaminoheptanedioate => L-Lysine. meso-2,6-Diaminoheptanedioate <=> L-Lysine + CO2 (R00451, EC 4.1.1.20). Catalysed by diaminopimelate decarboxylase: DM480_00945, lysA (DM480_07085), lysA (DM480_14350).

[Shikimate pathway, phosphoenolpyruvate + erythrose-4P => chorismate (module M00022, complete in this genome)]
1. Phosphoenolpyruvate + D-Erythrose 4-phosphate => 2-Dehydro-3-deoxy-D-arabino-heptonate 7-phosphate. Phosphoenolpyruvate + D-Erythrose 4-phosphate + H2O <=> 2-Dehydro-3-deoxy-D-arabino-heptonate 7-phosphate + Orthophosphate (R01826, EC 2.5.1.54). Catalysed by 3-deoxy-7-phosphoheptulonate synthase: DM480_12930.
2. 2-Dehydro-3-deoxy-D-arabino-heptonate 7-phosphate => 3-Dehydroquinate. 2-Dehydro-3-deoxy-D-arabino-heptonate 7-phosphate <=> 3-Dehydroquinate + Orthophosphate (R03083, EC 4.2.3.4). Catalysed by 3-dehydroquinate synthase: DM480_12605.
3. 3-Dehydroquinate => 3-Dehydroshikimate. 3-Dehydroquinate <=> 3-Dehydroshikimate + H2O (R03084, EC 4.2.1.10). Catalysed by 3-dehydroquinate dehydratase II: aroQ (DM480_03445).
4. 3-Dehydroshikimate => Shikimate. Shikimate + NADP+ <=> 3-Dehydroshikimate + NADPH + H+ (R02413, EC 1.1.1.25). Catalysed by shikimate dehydrogenase: DM480_06845, DM480_09220.
5. Shikimate => Shikimate 3-phosphate. ATP + Shikimate <=> ADP + Shikimate 3-phosphate (R02412, EC 2.7.1.71). Catalysed by shikimate kinase: DM480_12610.
6. Shikimate 3-phosphate => 5-O-(1-Carboxyvinyl)-3-phosphoshikimate. Phosphoenolpyruvate + Shikimate 3-phosphate <=> Orthophosphate + 5-O-(1-Carboxyvinyl)-3-phosphoshikimate (R03460, EC 2.5.1.19). Catalysed by 3-phosphoshikimate 1-carboxyvinyltransferase: aroA (DM480_10710).
7. 5-O-(1-Carboxyvinyl)-3-phosphoshikimate => Chorismate. 5-O-(1-Carboxyvinyl)-3-phosphoshikimate <=> Chorismate + Orthophosphate (R01714, EC 4.2.3.5). Catalysed by chorismate synthase: DM480_09275.

[Glycolysis, core module involving three-carbon compounds (module M00002, complete in this genome)]
1. Glycerone phosphate <=> D-Glyceraldehyde 3-phosphate. D-Glyceraldehyde 3-phosphate <=> Glycerone phosphate (R01015, EC 5.3.1.1). Catalysed by triosephosphate isomerase (TIM): DM480_15570.
2. D-Glyceraldehyde 3-phosphate <=> 3-Phospho-D-glyceroyl phosphate. D-Glyceraldehyde 3-phosphate + Orthophosphate + NAD+ <=> 3-Phospho-D-glyceroyl phosphate + NADH + H+ (R01061, EC 1.2.1.12). Catalysed by glyceraldehyde 3-phosphate dehydrogenase (phosphorylating): gap (DM480_00005).
3. 3-Phospho-D-glyceroyl phosphate <=> 3-Phospho-D-glycerate. ATP + 3-Phospho-D-glycerate <=> ADP + 3-Phospho-D-glyceroyl phosphate (R01512, EC 2.7.2.3). Catalysed by phosphoglycerate kinase: pgk (DM480_15800).
4. 3-Phospho-D-glycerate <=> 2-Phospho-D-glycerate. 2-Phospho-D-glycerate <=> 3-Phospho-D-glycerate (R01518, EC 5.4.2.11). Catalysed by 2,3-bisphosphoglycerate-dependent phosphoglycerate mutase: DM480_08515.
5. 2-Phospho-D-glycerate <=> Phosphoenolpyruvate. 2-Phospho-D-glycerate <=> Phosphoenolpyruvate + H2O (R00658, EC 4.2.1.11). Catalysed by enolase 1/2/3: DM480_00520.
6. Phosphoenolpyruvate => Pyruvate. ATP + Pyruvate <=> ADP + Phosphoenolpyruvate (R00200, EC 2.7.1.40). Catalysed by pyruvate kinase: pyk (DM480_08545).

[Threonine biosynthesis, aspartate => homoserine => threonine (module M00018, complete in this genome)]
1. L-Aspartate => 4-Phospho-L-aspartate. Reaction R00480 (DM480_05180), as in step 1 of module M00016.
2. 4-Phospho-L-aspartate => L-Aspartate 4-semialdehyde. Reaction R02291 (DM480_12285), as in step 2 of module M00016.
3. L-Aspartate 4-semialdehyde => L-Homoserine. L-Homoserine + NAD+ <=> L-Aspartate 4-semialdehyde + NADH + H+ (R01773, EC 1.1.1.3). Catalysed by homoserine dehydrogenase: DM480_09805. Alternatively: L-Homoserine + NADP+ <=> L-Aspartate 4-semialdehyde + NADPH + H+ (R01775, EC 1.1.1.3). Catalysed by homoserine dehydrogenase: DM480_09805.
4. L-Homoserine => O-Phospho-L-homoserine. ATP + L-Homoserine <=> ADP + O-Phospho-L-homoserine (R01771, EC 2.7.1.39). Catalysed by homoserine kinase type II: thrB (DM480_03360).
5. O-Phospho-L-homoserine => L-Threonine. O-Phospho-L-homoserine + H2O <=> L-Threonine + Orthophosphate (R01466, EC 4.2.3.1). Catalysed by threonine synthase: DM480_03630, DM480_05305.

[Ornithine biosynthesis, glutamate => ornithine (module M00028, complete in this genome)]
1. L-Glutamate => N-Acetyl-L-glutamate. Acetyl-CoA + L-Glutamate <=> CoA + N-Acetyl-L-glutamate (R00259, EC 2.3.1.1). Catalysed by glutamate N-acetyltransferase / amino-acid N-acetyltransferase: DM480_12375.
2. N-Acetyl-L-glutamate => N-Acetyl-L-glutamate 5-phosphate. ATP + N-Acetyl-L-glutamate <=> ADP + N-Acetyl-L-glutamate 5-phosphate (R02649, EC 2.7.2.8). Catalysed by acetylglutamate kinase: argB (DM480_06025).
3. N-Acetyl-L-glutamate 5-phosphate => N-Acetyl-L-glutamate 5-semialdehyde. N-Acetyl-L-glutamate 5-semialdehyde + Orthophosphate + NADP+ <=> N-Acetyl-L-glutamate 5-phosphate + NADPH + H+ (R03443, EC 1.2.1.38). Catalysed by N-acetyl-gamma-glutamyl-phosphate reductase: argC (DM480_15135).
4. N-Acetyl-L-glutamate 5-semialdehyde => N-Acetylornithine. N-Acetylornithine + 2-Oxoglutarate <=> N-Acetyl-L-glutamate 5-semialdehyde + L-Glutamate (R02283, EC 2.6.1.11). Catalysed by acetylornithine/N-succinyldiaminopimelate aminotransferase: DM480_04050.
5. N-Acetylornithine => L-Ornithine. N-Acetylornithine + L-Glutamate <=> L-Ornithine + N-Acetyl-L-glutamate (R02282, EC 2.3.1.35). Catalysed by glutamate N-acetyltransferase / amino-acid N-acetyltransferase: DM480_12375.

[Pentose phosphate pathway, non-oxidative phase, fructose-6P => ribose-5P (module M00007, complete in this genome)]
1. D-Fructose 6-phosphate + D-Glyceraldehyde 3-phosphate <=> D-Erythrose 4-phosphate + D-Xylulose 5-phosphate (R01067, EC 2.2.1.1). Catalysed by transketolase: tkt (DM480_03300).
2. D-Erythrose 4-phosphate + D-Fructose 6-phosphate <=> Sedoheptulose 7-phosphate + D-Glyceraldehyde 3-phosphate. Sedoheptulose 7-phosphate + D-Glyceraldehyde 3-phosphate <=> D-Erythrose 4-phosphate + D-Fructose 6-phosphate (R08575, EC 2.2.1.2). Catalysed by transaldolase: tal (DM480_03295).
3. Sedoheptulose 7-phosphate + D-Glyceraldehyde 3-phosphate <=> D-Ribose 5-phosphate + D-Xylulose 5-phosphate (R01641, EC 2.2.1.1). Catalysed by transketolase: tkt.
4. D-Xylulose 5-phosphate <=> D-Ribulose 5-phosphate. D-Ribulose 5-phosphate <=> D-Xylulose 5-phosphate (R01529, EC 5.1.3.1). Catalysed by ribulose-phosphate 3-epimerase: DM480_06675.
5. D-Ribulose 5-phosphate <=> D-Ribose 5-phosphate. D-Ribose 5-phosphate <=> D-Ribulose 5-phosphate (R01056, EC 5.3.1.6). Catalysed by ribose 5-phosphate isomerase A: DM480_03305; ribose 5-phosphate isomerase B: rpiB (DM480_04255).

[Serine biosynthesis, glycerate-3P => serine (module M00020, complete in this genome)]
1. 3-Phospho-D-glycerate <=> 3-Phosphonooxypyruvate. 3-Phospho-D-glycerate + NAD+ <=> 3-Phosphonooxypyruvate + NADH + H+ (R01513, EC 1.1.1.95). Catalysed by D-3-phosphoglycerate dehydrogenase / 2-oxoglutarate reductase: DM480_04775, DM480_09255.
2. 3-Phosphonooxypyruvate <=> O-Phospho-L-serine. O-Phospho-L-serine + 2-Oxoglutarate <=> 3-Phosphonooxypyruvate + L-Glutamate (R04173, EC 2.6.1.52). Catalysed by phosphoserine aminotransferase: DM480_09250.
3. O-Phospho-L-serine => L-Serine. O-Phospho-L-serine + H2O <=> L-Serine + Orthophosphate (R00582, EC 3.1.3.3). Catalysed by phosphoserine phosphatase: serB (DM480_01365).

[Citrate cycle, first carbon oxidation, oxaloacetate => 2-oxoglutarate (module M00010, complete in this genome)]
1. Oxaloacetate + Acetyl-CoA => Citrate. Citrate + CoA <=> Acetyl-CoA + H2O + Oxaloacetate (R00351, EC 2.3.3.1). Catalysed by citrate synthase: gltA (DM480_15630).
2. Citrate => Isocitrate. Citrate <=> cis-Aconitate + H2O (R01325, EC 4.2.1.3). Catalysed by aconitate hydratase: acnA (DM480_09995). Then: Isocitrate <=> cis-Aconitate + H2O (R01900, EC 4.2.1.3). Catalysed by aconitate hydratase: acnA. Alternatively: Citrate <=> Isocitrate (R01324, EC 4.2.1.3). Catalysed by aconitate hydratase: acnA.
3. Isocitrate => 2-Oxoglutarate. Isocitrate + NADP+ <=> Oxalosuccinate + NADPH + H+ (R01899, EC 1.1.1.42). Catalysed by isocitrate dehydrogenase: DM480_13730. Then: Oxalosuccinate <=> 2-Oxoglutarate + CO2 (R00268, EC 1.1.1.42). Catalysed by isocitrate dehydrogenase: DM480_13730. Alternatively: Isocitrate + NADP+ <=> 2-Oxoglutarate + CO2 + NADPH + H+ (R00267, EC 1.1.1.42). Catalysed by isocitrate dehydrogenase: DM480_13730.

[Proline biosynthesis, glutamate => proline (module M00015, complete in this genome)]
1. L-Glutamate => L-Glutamyl 5-phosphate. ATP + L-Glutamate <=> ADP + L-Glutamyl 5-phosphate (R00239, EC 2.7.2.11). Catalysed by glutamate 5-kinase: DM480_10995.
2. L-Glutamyl 5-phosphate => L-Glutamate 5-semialdehyde. L-Glutamate 5-semialdehyde + Orthophosphate + NADP+ <=> L-Glutamyl 5-phosphate + NADPH + H+ (R03313, EC 1.2.1.41). Catalysed by glutamate-5-semialdehyde dehydrogenase: DM480_04425.
3. L-Glutamate 5-semialdehyde => (S)-1-Pyrroline-5-carboxylate. L-Glutamate 5-semialdehyde <=> (S)-1-Pyrroline-5-carboxylate + H2O (R03314). Non-enzymatic.
4. (S)-1-Pyrroline-5-carboxylate => L-Proline. L-Proline + NADP+ <=> (S)-1-Pyrroline-5-carboxylate + NADPH + H+ (R01251, EC 1.5.1.2). Catalysed by pyrroline-5-carboxylate reductase: DM480_00360.

[Arginine biosynthesis, ornithine => arginine (module M00844, complete in this genome)]
1. Carbamoyl phosphate + L-Ornithine => L-Citrulline. Carbamoyl phosphate + L-Ornithine <=> Orthophosphate + L-Citrulline (R01398, EC 2.1.3.3). Catalysed by ornithine carbamoyltransferase: argF (DM480_04040).
2. L-Citrulline + L-Aspartate => N-(L-Arginino)succinate. ATP + L-Citrulline + L-Aspartate <=> AMP + Diphosphate + N-(L-Arginino)succinate (R01954, EC 6.3.4.5). Catalysed by argininosuccinate synthase: DM480_07650.
3. N-(L-Arginino)succinate => L-Arginine + Fumarate. N-(L-Arginino)succinate <=> Fumarate + L-Arginine (R01086, EC 4.3.2.1). Catalysed by argininosuccinate lyase: argH (DM480_07075).

[Cysteine biosynthesis, serine => cysteine (module M00021, complete in this genome)]
1. L-Serine => O-Acetyl-L-serine. L-Serine + Acetyl-CoA <=> O-Acetyl-L-serine + CoA (R00586, EC 2.3.1.30). Catalysed by serine O-acetyltransferase: DM480_06435, DM480_11765.
2. O-Acetyl-L-serine + Hydrogen sulfide => L-Cysteine. O-Acetyl-L-serine + Hydrogen sulfide <=> L-Cysteine + Acetate (R00897, EC 2.5.1.47). Catalysed by cysteine synthase: DM480_00290, DM480_04640, DM480_11405, cysK (DM480_13975).

[Methionine biosynthesis, aspartate => homoserine => methionine (module M00017, partly present)]
1. L-Aspartate => 4-Phospho-L-aspartate. Reaction R00480 (DM480_05180), as in step 1 of module M00016.
2. 4-Phospho-L-aspartate => L-Aspartate 4-semialdehyde. Reaction R02291 (DM480_12285), as in step 2 of module M00016.
3. L-Aspartate 4-semialdehyde => L-Homoserine. Reaction R01773 (DM480_09805), as in step 3 of module M00018. Alternatively: Reaction R01775 (DM480_09805), as in step 3 of module M00018.
4. L-Homoserine => O-Succinyl-L-homoserine. Succinyl-CoA + L-Homoserine <=> CoA + O-Succinyl-L-homoserine (R01777, EC 2.3.1.46). Catalysed by homoserine O-acetyltransferase/O-succinyltransferase: DM480_06310.
5. O-Succinyl-L-homoserine => L-Cystathionine. Reaction R03260. No gene is listed for this step.
6. From the product of step 3: L-Homoserine => O-Phospho-L-homoserine. Reaction R01771 (thrB), as in step 4 of module M00018.
7. O-Phospho-L-homoserine => L-Cystathionine. Reaction R13363. No gene is listed for this step.
8. L-Cystathionine => L-Homocysteine. L-Cystathionine + H2O <=> L-Homocysteine + Ammonia + Pyruvate (R01286, EC 4.4.1.13). Catalysed by cysteine-S-conjugate beta-lyase: metC (DM480_09770).
9. L-Homocysteine => L-Methionine. 5-Methyltetrahydrofolate + L-Homocysteine <=> Tetrahydrofolate + L-Methionine (R00946, EC 2.1.1.13). Catalysed by 5-methyltetrahydrofolate--homocysteine methyltransferase: metH (DM480_03040), DM480_03045. Alternatively: 5-Methyltetrahydropteroyltri-L-glutamate + L-Homocysteine <=> Tetrahydropteroyltri-L-glutamate + L-Methionine (R04405, EC 2.1.1.14). Catalysed by 5-methyltetrahydropteroyltriglutamate--homocysteine methyltransferase: DM480_07725.

[Histidine biosynthesis, PRPP => histidine (module M00026, partly present)]
1. 5-Phospho-alpha-D-ribose 1-diphosphate => 1-(5-Phospho-D-ribosyl)-ATP. 1-(5-Phospho-D-ribosyl)-ATP + Diphosphate <=> ATP + 5-Phospho-alpha-D-ribose 1-diphosphate (R01071, EC 2.4.2.17). Catalysed by ATP phosphoribosyltransferase regulatory subunit: DM480_09260.
2. 1-(5-Phospho-D-ribosyl)-ATP => Phosphoribosyl-AMP. 1-(5-Phospho-D-ribosyl)-ATP + H2O <=> Phosphoribosyl-AMP + Diphosphate (R04035, EC 3.6.1.31). Catalysed by phosphoribosyl-ATP pyrophosphohydrolase: DM480_10265.
3. Phosphoribosyl-AMP => 5-(5-Phospho-D-ribosylaminoformimino)-1-(5-phosphoribosyl)-imidazole-4-carboxamide. Phosphoribosyl-AMP + H2O <=> 5-(5-Phospho-D-ribosylaminoformimino)-1-(5-phosphoribosyl)-imidazole-4-carboxamide (R04037, EC 3.5.4.19). Catalysed by phosphoribosyl-AMP cyclohydrolase: DM480_13950.
4. 5-(5-Phospho-D-ribosylaminoformimino)-1-(5-phosphoribosyl)-imidazole-4-carboxamide <=> N-(5'-Phospho-D-1'-ribulosylformimino)-5-amino-1-(5''-phospho-D-ribosyl)-4-imidazolecarboxamide (R04640, EC 5.3.1.16). Catalysed by phosphoribosylformimino-5-aminoimidazole carboxamide ribotide isomerase: hisA (DM480_10275).
5. N-(5'-Phospho-D-1'-ribulosylformimino)-5-amino-1-(5''-phospho-D-ribosyl)-4-imidazolecarboxamide => D-erythro-1-(Imidazol-4-yl)glycerol 3-phosphate. N-(5'-Phospho-D-1'-ribulosylformimino)-5-amino-1-(5''-phospho-D-ribosyl)-4-imidazolecarboxamide + L-Glutamine <=> D-erythro-1-(Imidazol-4-yl)glycerol 3-phosphate + 1-(5'-Phosphoribosyl)-5-amino-4-imidazolecarboxamide + L-Glutamate (R04558, EC 4.3.2.10). Catalysed by imidazole glycerol-phosphate synthase subunit HisF: DM480_10270; imidazole glycerol-phosphate synthase subunit HisH: DM480_10280.
6. D-erythro-1-(Imidazol-4-yl)glycerol 3-phosphate => 3-(Imidazol-4-yl)-2-oxopropyl phosphate. D-erythro-1-(Imidazol-4-yl)glycerol 3-phosphate <=> 3-(Imidazol-4-yl)-2-oxopropyl phosphate + H2O (R03457, EC 4.2.1.19). Catalysed by imidazoleglycerol-phosphate dehydratase: DM480_10290.
7. 3-(Imidazol-4-yl)-2-oxopropyl phosphate => L-Histidinol phosphate. L-Histidinol phosphate + 2-Oxoglutarate <=> 3-(Imidazol-4-yl)-2-oxopropyl phosphate + L-Glutamate (R03243, EC 2.6.1.9). Catalysed by histidinol-phosphate aminotransferase: DM480_06315.
8. L-Histidinol phosphate => L-Histidinol. L-Histidinol phosphate + H2O <=> L-Histidinol + Orthophosphate (R03013, EC 3.1.3.15). Catalysed by histidinol-phosphatase: DM480_07485.
9. L-Histidinol => L-Histidinal. L-Histidinol + NAD+ <=> L-Histidinal + NADH + H+ (R03012, EC 1.1.1.23). Catalysed by histidinol dehydrogenase: hisD (DM480_05735).
10. L-Histidinal => L-Histidine. L-Histidinal + H2O + NAD+ <=> L-Histidine + NADH + H+ (R01163, EC 1.1.1.23). Catalysed by histidinol dehydrogenase: hisD.

[Tryptophan biosynthesis, chorismate => tryptophan (module M00023, partly present)]
1. Chorismate => Anthranilate. Chorismate + Ammonia <=> Anthranilate + Pyruvate + H2O (R00985, EC 4.1.3.27). Catalysed by anthranilate synthase component I: trpE (DM480_15580); anthranilate synthase component II: DM480_15590. Alternatively: Chorismate + L-Glutamine <=> Anthranilate + Pyruvate + L-Glutamate (R00986, EC 4.1.3.27). Catalysed by anthranilate synthase component I: trpE; anthranilate synthase component II: DM480_15590.
2. Anthranilate => N-(5-Phospho-D-ribosyl)anthranilate. N-(5-Phospho-D-ribosyl)anthranilate + Diphosphate <=> Anthranilate + 5-Phospho-alpha-D-ribose 1-diphosphate (R01073, EC 2.4.2.18). Catalysed by anthranilate phosphoribosyltransferase: trpD (DM480_15595).
3. N-(5-Phospho-D-ribosyl)anthranilate <=> 1-(2-Carboxyphenylamino)-1-deoxy-D-ribulose 5-phosphate (R03509, EC 5.3.1.24). Catalysed by phosphoribosylanthranilate isomerase: DM480_15320.
4. 1-(2-Carboxyphenylamino)-1-deoxy-D-ribulose 5-phosphate => Indoleglycerol phosphate. Reaction R03508. No gene is listed for this step.
5. Indoleglycerol phosphate => L-Tryptophan. L-Serine + Indoleglycerol phosphate <=> L-Tryptophan + D-Glyceraldehyde 3-phosphate + H2O (R02722, EC 4.2.1.20). Catalysed by tryptophan synthase alpha chain: DM480_15330; tryptophan synthase beta chain: trpB (DM480_15325).

[Phenylalanine biosynthesis, chorismate => phenylpyruvate => phenylalanine (module M00024, partly present)]
1. Chorismate <=> Prephenate (R01715, EC 5.4.99.5). Catalysed by chorismate mutase: DM480_09865.
2. Prephenate => Phenylpyruvate. Prephenate <=> Phenylpyruvate + H2O + CO2 (R01373, EC 4.2.1.51). Catalysed by prephenate dehydratase: DM480_09230.
3. Phenylpyruvate => L-Phenylalanine. L-Phenylalanine + 2-Oxoglutarate <=> Phenylpyruvate + L-Glutamate (R00694, EC 2.6.1.1, 2.6.1.9). Catalysed by aspartate aminotransferase: DM480_07385; histidinol-phosphate aminotransferase: DM480_06315.

[Isoleucine biosynthesis, pyruvate => 2-oxobutanoate (module M00535, partly present)]
1. Pyruvate => (R)-2-Methylmalate. Reaction R07399. No gene is listed for this step.
2. (R)-2-Methylmalate => 2-Methylmaleate. (R)-2-Methylmalate <=> 2-Methylmaleate + H2O (R03896, EC 4.2.1.35). Catalysed by 3-isopropylmalate/(R)-2-methylmalate dehydratase large subunit: leuC (DM480_11675); 3-isopropylmalate/(R)-2-methylmalate dehydratase small subunit: leuD (DM480_11680).
3. 2-Methylmaleate => D-erythro-3-Methylmalate. 2-Methylmaleate + H2O <=> D-erythro-3-Methylmalate (R03898, EC 4.2.1.35). Catalysed by 3-isopropylmalate/(R)-2-methylmalate dehydratase large subunit: leuC; 3-isopropylmalate/(R)-2-methylmalate dehydratase small subunit: leuD.
4. D-erythro-3-Methylmalate => 2-Oxobutanoate. 2-Oxobutanoate + CO2 + NADH + H+ <=> D-erythro-3-Methylmalate + NAD+ (R00994, EC 1.1.1.85). Catalysed by 3-isopropylmalate dehydrogenase: leuB (DM480_04150).

[Further reactions]
- L-Threonine => 2-Oxobutanoate. L-Threonine <=> 2-Oxobutanoate + Ammonia (R00996, EC 4.3.1.19). Catalysed by threonine dehydratase: DM480_00860, DM480_02995.
- L-Methionine => S-Adenosyl-L-methionine. Orthophosphate + Diphosphate + S-Adenosyl-L-methionine <=> ATP + L-Methionine + H2O (R00177, EC 2.5.1.6). Catalysed by S-adenosylmethionine synthetase: DM480_10550.
- D-Fructose 1,6-bisphosphate <=> D-Glyceraldehyde 3-phosphate. D-Fructose 1,6-bisphosphate <=> Glycerone phosphate + D-Glyceraldehyde 3-phosphate (R01068, EC 4.1.2.13). Catalysed by fructose-bisphosphate aldolase, class I: DM480_15790.
- Prephenate => 3-(4-Hydroxyphenyl)pyruvate. Prephenate + NAD+ <=> 3-(4-Hydroxyphenyl)pyruvate + CO2 + NADH + H+ (R01728, EC 1.3.1.12). Catalysed by cyclohexadieny/prephenate dehydrogenase: DM480_06320.
- 3-(4-Hydroxyphenyl)pyruvate => L-Tyrosine. L-Tyrosine + 2-Oxoglutarate <=> 3-(4-Hydroxyphenyl)pyruvate + L-Glutamate (R00734, EC 2.6.1.1, 2.6.1.9). Catalysed by aspartate aminotransferase: DM480_07385; histidinol-phosphate aminotransferase: DM480_06315.
- L-Arogenate => L-Tyrosine. L-Arogenate + NAD+ <=> L-Tyrosine + CO2 + NADH + H+ (R00732, EC 1.3.1.43). Catalysed by cyclohexadieny/prephenate dehydrogenase: DM480_06320.
- L-Arogenate => L-Phenylalanine. L-Arogenate <=> L-Phenylalanine + H2O + CO2 (R00691, EC 4.2.1.51). Catalysed by prephenate dehydratase: DM480_09230.
- D-Ribose 5-phosphate => 5-Phospho-alpha-D-ribose 1-diphosphate. ATP + D-Ribose 5-phosphate <=> AMP + 5-Phospho-alpha-D-ribose 1-diphosphate (R01049, EC 2.7.6.1). Catalysed by ribose-phosphate pyrophosphokinase: DM480_06210.
- 3-Methyl-2-oxobutanoic acid => alpha-Isopropylmalate. alpha-Isopropylmalate + CoA <=> Acetyl-CoA + 3-Methyl-2-oxobutanoic acid + H2O (R01213, EC 2.3.3.13). Catalysed by 2-isopropylmalate synthase: leuA (DM480_01400).
- alpha-Isopropylmalate => (2R,3S)-3-Isopropylmalate. (2R,3S)-3-Isopropylmalate <=> alpha-Isopropylmalate (R10170, EC 4.2.1.33). Catalysed by 3-isopropylmalate/(R)-2-methylmalate dehydratase large subunit: leuC; 3-isopropylmalate/(R)-2-methylmalate dehydratase small subunit: leuD.
- (2R,3S)-3-Isopropylmalate => 4-Methyl-2-oxopentanoate. (2R,3S)-3-Isopropylmalate + NAD+ <=> 4-Methyl-2-oxopentanoate + CO2 + NADH + H+ (R10052, EC 1.1.1.85). Catalysed by 3-isopropylmalate dehydrogenase: leuB.
- L-Aspartate <=> Oxaloacetate. L-Aspartate + 2-Oxoglutarate <=> Oxaloacetate + L-Glutamate (R00355, EC 2.6.1.1). Catalysed by aspartate aminotransferase: DM480_07385.
- L-Glutamate => L-Glutamine. ATP + L-Glutamate + Ammonia <=> ADP + Orthophosphate + L-Glutamine (R00253, EC 6.3.1.2). Catalysed by glutamine synthetase: glnA (DM480_03470).
- L-Glutamine => L-Glutamate. 2 L-Glutamate + NADP+ <=> L-Glutamine + 2-Oxoglutarate + NADPH + H+ (R00114, EC 1.4.1.13). Catalysed by glutamate synthase (NADPH) large chain: DM480_07350; glutamate synthase (NADPH) small chain: DM480_07340.
- L-Threonine <=> Glycine. L-Threonine <=> Glycine + Acetaldehyde (R00751, EC 4.1.2.48). Catalysed by threonine aldolase: DM480_00975, DM480_08250.
- Glycine <=> L-Serine. 5,10-Methylenetetrahydrofolate + Glycine + H2O <=> Tetrahydrofolate + L-Serine (R00945, EC 2.1.2.1). Catalysed by glycine hydroxymethyltransferase: glyA (DM480_04250).
- L-Serine => Pyruvate. L-Serine <=> Pyruvate + Ammonia (R00220, EC 4.3.1.17, 4.3.1.19). Catalysed by L-serine dehydratase: DM480_01660; threonine dehydratase: DM480_00860, DM480_02995.
- (S)-1-Pyrroline-5-carboxylate => L-Proline. L-Proline + NAD+ <=> (S)-1-Pyrroline-5-carboxylate + NADH + H+ (R01248, EC 1.5.1.2). Catalysed by pyrroline-5-carboxylate reductase: DM480_00360.
- O-Phospho-L-serine => L-Cysteine. O-Phospho-L-serine + Hydrogen sulfide <=> L-Cysteine + Orthophosphate (R07274, EC 2.5.1.47). Catalysed by cysteine synthase: DM480_00290, DM480_04640, DM480_11405, cysK.
- L-Phenylalanine => L-Tyrosine. Tetrahydrobiopterin + L-Phenylalanine + Oxygen <=> Dihydrobiopterin + L-Tyrosine + H2O (R01795, EC 1.14.16.1). Catalysed by phenylalanine-4-hydroxylase: DM480_02125.
- L-Histidinol => L-Histidine. L-Histidinol + 2 NAD+ + H2O <=> L-Histidine + 2 NADH + 2 H+ (R01158, EC 1.1.1.23). Catalysed by histidinol dehydrogenase: hisD.
- L-Leucine <=> 4-Methyl-2-oxopentanoate. L-Leucine + 2-Oxoglutarate <=> 4-Methyl-2-oxopentanoate + L-Glutamate (R01090, EC 2.6.1.42). Catalysed by branched-chain amino acid aminotransferase: DM480_00345.

[Modules complete in this genome]
- Valine/isoleucine biosynthesis, pyruvate => valine / 2-oxobutanoate => isoleucine (M00019)
- Serine biosynthesis, glycerate-3P => serine (M00020)
- Cysteine biosynthesis, serine => cysteine (M00021)
- Shikimate pathway, phosphoenolpyruvate + erythrose-4P => chorismate (M00022)
- Ornithine biosynthesis, glutamate => ornithine (M00028)
- Citrate cycle, first carbon oxidation, oxaloacetate => 2-oxoglutarate (M00010)
- Glycolysis, core module involving three-carbon compounds (M00002)
- PRPP biosynthesis, ribose-5P => PRPP (M00005)
- Pentose phosphate pathway, non-oxidative phase, fructose-6P => ribose-5P (M00007)
- Proline biosynthesis, glutamate => proline (M00015)
- Lysine biosynthesis, succinyl-DAP pathway, aspartate => lysine (M00016)
- Threonine biosynthesis, aspartate => homoserine => threonine (M00018)
- Isoleucine biosynthesis, threonine => 2-oxobutanoate => isoleucine (M00570)
- Leucine biosynthesis, 2-oxoisovalerate => 2-oxoisocaproate (M00432)
- Arginine biosynthesis, ornithine => arginine (M00844)
